Histidine metabolism in Lactobacillus equicursoris DSM 19284 = JCM 14600 = CIP 110162
Subsystem of Lactobacillus equicursoris DSM 19284 = JCM 14600 = CIP 110162 (Tjmoutinho/Lactobacillus), a genome-scale metabolic model of Lactobacillus equicursoris DSM 19284 = JCM 14600 = CIP 110162. It holds 5 reactions and 7 genes.
The model file names no subsystems; reactions are grouped by the subsystem or pathway that their identifiers have in BiGG, VMH, KEGG or MetaCyc, so a group may be only a fragment of its pathway.

- H2O + Anserine <-> beta-Alanine + 1-Methylhistidine in the cytosol. beta-Alanyl-N(pai)-methyl-L-histidine hydrolase (EC 3.4.13.20, 3.4.13.5), encoded by 1293597_._3_._peg_._2004.
- H2O + N-Formyl-L-aspartate <-> L-Aspartate + Formate in the cytosol. N-Formyl-L-aspartate amidohydrolase (EC 3.5.1.15, 3.5.1.8), encoded by 1293597_._3_._peg_._1974.
- L-Glutamate + Formamide -> H2O + N-Formimino-L-glutamate in the cytosol. N-Formimino-L-glutamate formiminohydrolase (EC 3.5.3.8), encoded by 1293597_._3_._peg_._1386.
- L-Glutamate + 5-Formiminotetrahydrofolate <-> Tetrahydrofolate + N-Formimino-L-glutamate in the cytosol. 5-Formiminotetrahydrofolate:L-glutamate N-formiminotransferase (EC 2.1.2.5), encoded by 1293597_._3_._peg_._218.
- H+ + L-Histidine <-> CO2 + Histamine in the cytosol. L-histidine carboxy-lyase (histamine-forming) (EC 4.1.1.22, 4.1.1.28), encoded by 1293597_._3_._peg_._1892 or 1293597_._3_._peg_._1893 or 1293597_._3_._peg_._1894.